One subsystem of EMBL GEMs Porphyromonas gingivalis ATCC 33277, a genome-scale metabolic model of Porphyromonas gingivalis ATCC 33277: 42 reactions and 22 genes.
The model file names no subsystems; reactions are grouped by the subsystem or pathway that their identifiers have in BiGG, VMH, KEGG or MetaCyc, so a group may be only a fragment of its pathway.

1. Adenosine transport in via proton symport
   Adenosine [extracellular space] + H+ [extracellular space] -> Adenosine [cytosol] + H+ [cytosol]
   Genes: PGN_RS08235

2. L asparagine reversible transport via proton symport
   L-Asparagine [extracellular space] + H+ [extracellular space] <-> L-Asparagine [cytosol] + H+ [cytosol]

3. Calcium efflux  via ABC system, EC 3.6.3, 3.6.3.8
   ATP [cytosol] + Calcium [cytosol] + H2O [cytosol] -> ADP [cytosol] + H+ [cytosol] + Phosphate [cytosol] + Calcium [extracellular space]
   Genes: PGN_RS04830

4. Cadminum transport out via antiport
   Cadmium [cytosol] + H+ [extracellular space] + Potassium [extracellular space] -> H+ [cytosol] + Potassium [cytosol] + Cadmium [extracellular space]
   Genes: PGN_RS04235

5. Cobalt (Co+2) transport via diffusion (extracellular to cytoplasm)
   Co2+ [cytosol] <-> Co2+ [extracellular space]

6. Copper export via ATPase, EC 3.6.3.4
   ATP [cytosol] + Cu2+ [cytosol] + H2O [cytosol] -> ADP [cytosol] + H+ [cytosol] + Phosphate [cytosol] + Cu2+ [extracellular space]
   Genes: PGN_RS02350

7. Cys Gly transport in via symport
   Cys-Gly [extracellular space] + H+ [extracellular space] -> Cys-Gly [cytosol] + H+ [cytosol]

8. Cytidine transport in via proton symport
   Cytidine [extracellular space] + H+ [extracellular space] -> Cytidine [cytosol] + H+ [cytosol]
   Genes: PGN_RS08235

9. Dodecanoate transport via proton symport
   Dodecanoate (n-C12:0) [periplasm] + H+ [periplasm] -> Dodecanoate (n-C12:0) [cytosol] + H+ [cytosol]

10. D-serine transport via proton symport
   H+ [extracellular space] + D-Serine [extracellular space] <-> H+ [cytosol] + D-Serine [cytosol]

11. Iron (II) transport via ABC system
   ATP [cytosol] + H2O [cytosol] + Fe2+ [extracellular space] -> ADP [cytosol] + Fe2+ [cytosol] + H+ [cytosol] + Phosphate [cytosol]
   Genes: feoB or (feoB and PGN_RS06250)

12. Formate transport in via proton symport
   Formate [extracellular space] + H+ [extracellular space] -> Formate [cytosol] + H+ [cytosol]
   Genes: PGN_RS01505

13. D galactose transport in via proton symport
   D-Galactose [extracellular space] + H+ [extracellular space] -> D-Galactose [cytosol] + H+ [cytosol]
   Genes: PGN_RS00595

14. L-glutamine transport via ABC system, EC 3.6.3.21
   ATP [cytosol] + H2O [cytosol] + L-Glutamine [extracellular space] -> ADP [cytosol] + L-Glutamine [cytosol] + H+ [cytosol] + Phosphate [cytosol]

15. L glutamate transport via proton symport  reversible
   L-Glutamate [extracellular space] + H+ [extracellular space] <-> L-Glutamate [cytosol] + H+ [cytosol]
   Genes: PGN_RS07800

16. Glycine betaine transport via proton symport, reversible
   Glycine betaine [extracellular space] + H+ [extracellular space] <-> Glycine betaine [cytosol] + H+ [cytosol]

17. Hexadecanoate transport via proton symport
   H+ [periplasm] + Hexadecanoate (n-C16:0) [periplasm] -> H+ [cytosol] + Hexadecanoate (n-C16:0) [cytosol]
   Genes: PGN_RS02345

18. L histidine reversible transport via proton symport
   H+ [extracellular space] + L-Histidine [extracellular space] <-> H+ [cytosol] + L-Histidine [cytosol]

19. Ydroxyphenylacetate transport in via proton symporter
   H+ [extracellular space] + 4-Hydroxyphenylacetate [extracellular space] <-> H+ [cytosol] + 4-Hydroxyphenylacetate [cytosol]

20. Inosine transport in via proton symport
   H+ [extracellular space] + Inosine [extracellular space] -> H+ [cytosol] + Inosine [cytosol]
   Genes: PGN_RS08235

21. Potassium transport via uniport (facilitated diffusion)
   Potassium [extracellular space] -> Potassium [cytosol]
   Genes: PGN_RS09380

22. MALTHPabc
   ATP [cytosol] + H2O [cytosol] + Maltoheptaose [extracellular space] -> ADP [cytosol] + H+ [cytosol] + Maltoheptaose [cytosol] + Phosphate [cytosol]

23. Mannotetraose transport via ABC transporter
   ATP [cytosol] + H2O [cytosol] + Mannotetraose [extracellular space] -> ADP [cytosol] + H+ [cytosol] + Phosphate [cytosol] + Mannotetraose [cytosol]

24. L-methionine transport via ABC system
   ATP [cytosol] + H2O [cytosol] + L-Methionine [extracellular space] -> ADP [cytosol] + H+ [cytosol] + L-Methionine [cytosol] + Phosphate [cytosol]

25. Magnesium transport via ABC system, EC 3.6.3.2
   ATP [cytosol] + H2O [cytosol] + Magnesium [extracellular space] -> ADP [cytosol] + H+ [cytosol] + Magnesium [cytosol] + Phosphate [cytosol]
   Genes: PGN_RS03585

26. Magnesium transport in/out via permease (no H+)
   Magnesium [extracellular space] -> Magnesium [cytosol]
   Genes: mgtE

27. Manganese transport in via proton symport
   H+ [extracellular space] + Mn2+ [extracellular space] -> H+ [cytosol] + Mn2+ [cytosol]

28. Nickel transport via ABC system, EC 3.6.3.24
   ATP [cytosol] + H2O [cytosol] + Nickel [extracellular space] -> ADP [cytosol] + H+ [cytosol] + Nickel [cytosol] + Phosphate [cytosol]

29. Octadecenoate transport via proton symport
   H+ [periplasm] + Octadecenoate (n-C18:1) [periplasm] -> H+ [cytosol] + Octadecenoate (n-C18:1) [cytosol]

30. Raffinose transport in via proton symport
   H+ [extracellular space] + Raffinose [extracellular space] -> H+ [cytosol] + Raffinose [cytosol]

31. D ribose transport out via ABC system
   ATP [cytosol] + H2O [cytosol] + D-Ribose [cytosol] -> ADP [cytosol] + H+ [cytosol] + Phosphate [cytosol] + D-Ribose [extracellular space]

32. Ferredoxin:NAD oxidoreductase ( 2 protons traslocation)
   3 H+ [cytosol] + NAD+ [cytosol] + Ferredoxin (reduced form 4:2) [cytosol] -> NADH [cytosol] + 2 H+ [extracellular space] + Ferredoxin (oxidized form 4:2) [cytosol]
   Genes: rsxC and PGN_RS07890 and PGN_RS07885 and PGN_RS07880 and PGN_RS07875 and PGN_RS07900

33. Sulfate transport in via proton symport
   H+ [extracellular space] + Sulfate [extracellular space] -> H+ [cytosol] + Sulfate [cytosol]
   Genes: PGN_RS00090

34. Sulfur diffusion
   Sulfur [extracellular space] <-> Sulfur [cytosol]
   Genes: none (spontaneous)

35. Thymidine transport in via proton symport
   H+ [extracellular space] + Thymidine [extracellular space] -> H+ [cytosol] + Thymidine [cytosol]
   Genes: PGN_RS08235

36. Thymine transport inout via proton symport
   H+ [extracellular space] + Thymine [extracellular space] <-> H+ [cytosol] + Thymine [cytosol]

37. L threonine reversible transport via proton symport
   H+ [extracellular space] + L-Threonine [extracellular space] <-> H+ [cytosol] + L-Threonine [cytosol]

38. L tryptophan reversible transport via proton symport
   H+ [extracellular space] + L-Tryptophan [extracellular space] <-> H+ [cytosol] + L-Tryptophan [cytosol]

39. Tetradecanoate transport via proton symport
   H+ [periplasm] + Tetradecanoate (n-C14:0) [periplasm] -> H+ [cytosol] + Tetradecanoate (n-C14:0) [cytosol]

40. Uracil transport in via proton symport
   H+ [extracellular space] + Uracil [extracellular space] -> H+ [cytosol] + Uracil [cytosol]
   Genes: PGN_RS05880

41. Xanthine transport in via proton symport
   H+ [extracellular space] + Xanthine [extracellular space] -> H+ [cytosol] + Xanthine [cytosol]
   Genes: PGN_RS00910

42. Zinc transport out via antiport
   Zinc [cytosol] + H+ [extracellular space] + Potassium [extracellular space] -> H+ [cytosol] + Potassium [cytosol] + Zinc [extracellular space]
   Genes: PGN_RS04235

Subsystem: Transport